allOutput (diCenzo-GC/S_meliloti_pSymA_swapping): Pyrimidine metabolism
Organism: an organism or community that the file does not name
50 reactions and 41 genes.
The model file names no subsystems; reactions are grouped by the subsystem or pathway that their identifiers have in BiGG, VMH, KEGG or MetaCyc, so a group may be only a fragment of its pathway.

reaction | equation | compartment | EC | gene rule | PMID
rxn00117_c0: ATP:nucleoside-diphosphate phosphatransferase | ATP + UDP <-> ADP + UTP | cytosol | 2.7.4.6 | Annotated_BL225C.CDS.7930 | -
rxn00410_c0: UTP:ammonia ligase(ADP-forming) | ATP + NH3 + UTP <-> 2 H+ + Phosphate + ADP + CTP | cytosol | 6.3.4.2 | Annotated_BL225C.CDS.8209 | -
rxn00407_c0: CTP aminohydrolase | H2O + H+ + CTP -> NH3 + UTP | cytosol | 3.5.4.13 | Annotated_BL225C.CDS.7291 | -
rxn00412_c0: UTP:ammonia ligase(ADP-forming) | H2O + ATP + L-Glutamine + UTP -> 2 H+ + Phosphate + ADP + L-Glutamate + CTP | cytosol | 6.3.4.2 | Annotated_BL225C.CDS.8209 | -
rxn00409_c0: ATP:nucleoside-diphosphate phosphatransferase | ATP + CDP <-> ADP + CTP | cytosol | 2.7.4.6 | Annotated_BL225C.CDS.7930 | -
rxn00363_c0: Cytidine-5'-monophosphate phosphohydrolase | H2O + CMP -> H+ + Phosphate + Cytidine | cytosol | 3.1.3.5, 3.1.3.91 | Annotated_BL225C.CDS.9766 | -
rxn00707_c0: ITP:cytidine 5'-phosphotransferase | Cytidine + ITP <-> CMP + IDP | cytosol | 2.7.1.48 | Annotated_BL225C.CDS.10495 | -
rxn01368_c0: Cytidine aminohydrolase | H2O + H+ + Cytidine -> NH3 + Uridine | cytosol | 3.5.4.5 | Annotated_BL225C.CDS.10373 | -
rxn00364_c0: ATP:CMP phosphotransferase | ATP + CMP <-> ADP + CDP | cytosol | 2.7.4.14, 2.7.4.25 | Annotated_BL225C.CDS.10495 | -
rxn06076: Ribonucleotide reductase: CDP | trdrd + CDP -> H2O + trdox + dCDP | cytosol | 1.17.4.1 | Annotated_BL225C.CDS.8363 | -
rxn01219_c0: ATP:CMP phosphotransferase | ATP + dCMP <-> ADP + dCDP | cytosol | 2.7.4.14, 2.7.4.25 | Annotated_BL225C.CDS.10495 | -
rxn01673_c0: ATP:nucleoside-diphosphate phosphatransferase | ATP + dCDP <-> ADP + dCTP | cytosol | 2.7.4.6 | Annotated_BL225C.CDS.7930 | -
rxn01672_c0: dCTP aminohydrolase | H2O + H+ + dCTP <-> NH3 + dUTP | cytosol | 3.5.4.13 | Annotated_BL225C.CDS.7291 | -
rxn01519_c0: dUTP nucleotidohydrolase | H2O + dUTP -> PPi + dUMP | cytosol | 3.6.1.19, 3.6.1.23 | Annotated_BL225C.CDS.3738 or Annotated_BL225C.CDS.8239 | -
rxn01517_c0: ATP:dTMP phosphotransferase | ATP + dUMP <-> ADP + dUDP | cytosol | 2.7.4.4, 2.7.4.9 | Annotated_BL225C.CDS.8269 | -
rxn01678_c0: ATP:nucleoside-diphosphate phosphatransferase | ATP + dUDP <-> ADP + dUTP | cytosol | 2.7.4.6 | Annotated_BL225C.CDS.7930 | -
rxn01518_c0: ATP:deoxyuridine 5'-phosphotransferase | ATP + Deoxyuridine <-> ADP + dUMP | cytosol | 2.7.1.21 | Annotated_BL225C.CDS.9355 | -
rxn01520_c0: 5,10-Methylenetetrahydrofolate:dUMP C-methyltransferase | 5-10-Methylenetetrahydrofolate + dUMP -> Dihydrofolate + dTMP | cytosol | 2.1.1.45 | Annotated_BL225C.CDS.9080 | -
rxn01143_c0: ATP:thymidine 5'-phosphotransferase | ATP + Thymidine <-> ADP + dTMP | cytosol | 2.7.1.21 | Annotated_BL225C.CDS.9355 | -
rxn01145_c0: Thymidylate 5'-phosphohydrolase | H2O + dTMP -> H+ + Phosphate + Thymidine | cytosol | 3.1.3.35, 3.1.3.5 | Annotated_BL225C.CDS.9766 | -
rxn01146_c0: Thymidine:orthophosphate deoxyribosyltransferase | H+ + Phosphate + Thymidine <-> Thymine + deoxyribose-1-phosphate | cytosol | 2.4.2.2, 2.4.2.4 | Annotated_BL225C.CDS.10375 | -
rxn01028_c0: 5,6-Dihydrothymine:NADP+ oxidoreductase | NADP + Dihydrothymine <-> NADPH + H+ + Thymine | cytosol | 1.3.1.2 | Annotated_BL225C.CDS.9405 | -
rxn01799_c0: deoxyuridine:orthophosphate 2-deoxy-D-ribosyltransferase | H+ + Phosphate + Deoxyuridine <-> Uracil + deoxyribose-1-phosphate | cytosol | 2.4.2.1, 2.4.2.23, 2.4.2.3 | Annotated_BL225C.CDS.7613 or Annotated_BL225C.CDS.10374 | -
rxn00711_c0: UMP:pyrophosphate phosphoribosyltransferase | PPi + UMP <-> PRPP + Uracil | cytosol | 2.4.2.9 | Annotated_BL225C.CDS.10376 | -
rxn00720_c0: 5,6-Dihydrouracil:NADP+ oxidoreductase | NADP + Hydrouracil <-> NADPH + H+ + Uracil | cytosol | 1.3.1.2 | Annotated_BL225C.CDS.9405 | -
rxn00776_c0: Uracil hydro-lyase (adding D-ribose 5-phosphate) | ribose-5-phosphate + Uracil -> H2O + Pseudouridine 5'-phosphate | cytosol | 3.2.-.-, 4.2.1.70 | Annotated_BL225C.CDS.7202 or Annotated_BL225C.CDS.10482 | -
rxn01362_c0: Orotidine-5'-phosphate:pyrophosphate phosphoribosyltransferase | PRPP + Orotate -> PPi + Orotidylic acid | cytosol | 2.4.2.10 | Annotated_BL225C.CDS.7264 | -
rxn00710_c0: Orotidine-5'-phosphate carboxy-lyase | H+ + Orotidylic acid -> UMP + CO2 | cytosol | 4.1.1.23 | Annotated_BL225C.CDS.10573 | -
rxn00119_c0: ATP:nucleoside-phosphate phosphotransferase | ATP + UMP <-> ADP + UDP | cytosol | 2.7.4.14, 2.7.4.22, 2.7.4.4 | Annotated_BL225C.CDS.8269 | -
rxn00708_c0: Uridine 5'-monophosphate phosphohydrolase | H2O + UMP -> H+ + Phosphate + Uridine | cytosol | 3.1.3.5 | Annotated_BL225C.CDS.9766 | -
rxn01513_c0: ATP:dTMP phosphotransferase | ATP + dTMP <-> ADP + dTDP | cytosol | 2.7.4.12, 2.7.4.13, 2.7.4.9 | Annotated_BL225C.CDS.8418 | -
rxn01512_c0: ATP:nucleoside-diphosphate phosphatransferase | ATP + dTDP <-> ADP + TTP | cytosol | 2.7.4.6 | Annotated_BL225C.CDS.7930 | -
rxn01521_c0: 5'-nucleotidase (dUMP) | H2O + dUMP -> H+ + Phosphate + Deoxyuridine | cytosol | 3.1.3.5 | Annotated_BL225C.CDS.9766 or Annotated_BL225C.CDS.8305 | -
rxn05289_c0: TRDR | NADPH + H+ + trdox <-> NADP + trdrd | cytosol | 1.6.4.5, 1.8.1.9 | (Annotated_BL225C.CDS.8375 or Annotated_BL225C.CDS.10602) or (Annotated_BL225C.CDS.10658 or Annotated_BL225C.CDS.11442) | -
rxn06075: Ribonucleotide reductase: UDP | UDP + trdrd -> H2O + dUDP + trdox | cytosol | 1.17.4.1 | Annotated_BL225C.CDS.8363 | -
rxn00414_c0: Carbon-dioxide:L-glutamine amido-ligase (ADP-forming, | H2O + 2 ATP + H2CO3 + L-Glutamine -> H+ + Phosphate + 2 ADP + L-Glutamate + Carbamoylphosphate | cytosol | 6.3.5.5 | Annotated_BL225C.CDS.9280 and (Annotated_BL225C.CDS.12657 or Annotated_BL225C.CDS.8384) | -
rxn01018_c0: Carbamoyl-phosphate:L-aspartate carbamoyltransferase | L-Aspartate + Carbamoylphosphate -> 2 H+ + Phosphate + N-Carbamoyl-L-aspartate | cytosol | 2.1.3.2 | Annotated_BL225C.CDS.8070 | -
rxn01465_c0: (S)-Dihydroorotate amidohydrolase | H2O + S-Dihydroorotate <-> H+ + N-Carbamoyl-L-aspartate | cytosol | 3.5.2.3 | Annotated_BL225C.CDS.8069 or Annotated_BL225C.CDS.7263 | -
rxn00714_c0: P1,P4-Bis(5'-nucleosyl)-tetraphosphate nucleotidohydrolase | H2O + UppppU -> UMP + UTP | cytosol | 3.6.1.17 | Annotated_BL225C.CDS.8262 | -
rxn00717_c0: Cytosine aminohydrolase | H2O + H+ + Cytosine -> NH3 + Uracil | cytosol | 3.5.4.1 | Annotated_BL225C.CDS.9556 or Annotated_BL225C.CDS.13246 or Annotated_BL225C.CDS.10909 | -
rxn01025_c0: 5-Methylcytosine aminohydrolase | H2O + H+ + 5-Methylcytosine -> NH3 + Thymine | cytosol | 3.5.4.1 | Annotated_BL225C.CDS.9556 or Annotated_BL225C.CDS.13246 or Annotated_BL225C.CDS.10909 | -
rxn01218_c0: 2'-Deoxycytidine 5'-monophosphate phosphohydrolase | H2O + dCMP -> H+ + Phosphate + Deoxycytidine | cytosol | 3.1.3.-, 3.1.3.5 | Annotated_BL225C.CDS.9766 | -
rxn01800_c0: Deoxycytidine aminohydrolase | H2O + H+ + Deoxycytidine -> NH3 + Deoxyuridine | cytosol | 3.5.4.14, 3.5.4.5 | Annotated_BL225C.CDS.10373 | -
rxn01360_c0: (S)-Dihydroorotate:oxygen oxidoreductase | O2 + S-Dihydroorotate -> H2O2 + Orotate | cytosol | 1.3.3.1, 1.3.98.1 | Annotated_BL225C.CDS.7316 | -
rxn01626_c0: 5,6-Dihydrouracil amidohydrolase | H2O + Hydrouracil -> H+ + 3-Ureidopropanoate | cytosol | 3.5.2.2 | Annotated_BL225C.CDS.9411 | -
rxn00654_c0: N-Carbamoyl-beta-alanine amidohydrolase | H2O + 2 H+ + 3-Ureidopropanoate -> CO2 + NH3 + beta-Alanine | cytosol | 3.5.1.6 | Annotated_BL225C.CDS.9410 | -
rxn02190_c0: 5,6-Dihydrothymine amidohydrolase | H2O + Dihydrothymine -> H+ + 3-Ureidoisobutyrate | cytosol | 3.5.2.2 | Annotated_BL225C.CDS.9411 | -
rxn03188_c0: 3-Ureidoisobutyrate amidohydrolase | H2O + 2 H+ + 3-Ureidoisobutyrate -> CO2 + NH3 + 3-Aminoisobutanoate | cytosol | 3.5.1.6 | Annotated_BL225C.CDS.9410 | -
rxn02522_c0: 2',3'-Cyclic UMP 3'-nucleotidohydrolase | H2O + 2',3'-Cyclic UMP -> 3'-UMP | cytosol | 3.1.4.16 | Annotated_BL225C.CDS.8509 | -
rxn02762_c0: 2',3'-Cyclic CMP 3'-nucleotidohydrolase | H2O + 2',3'-Cyclic CMP -> 3'-CMP | cytosol | 3.1.4.16 | Annotated_BL225C.CDS.8509 | -

Genes: Annotated_BL225C.CDS.8269, Annotated_BL225C.CDS.8363, Annotated_BL225C.CDS.7930, Annotated_BL225C.CDS.9766, Annotated_BL225C.CDS.10495, Annotated_BL225C.CDS.7291, Annotated_BL225C.CDS.8209, Annotated_BL225C.CDS.9280, Annotated_BL225C.CDS.12657, Annotated_BL225C.CDS.8384, Annotated_BL225C.CDS.9410, Annotated_BL225C.CDS.10573, Annotated_BL225C.CDS.10376, Annotated_BL225C.CDS.8262, Annotated_BL225C.CDS.9556, Annotated_BL225C.CDS.13246, Annotated_BL225C.CDS.10909, Annotated_BL225C.CDS.9405, Annotated_BL225C.CDS.7202, Annotated_BL225C.CDS.10482, Annotated_BL225C.CDS.8070, Annotated_BL225C.CDS.9355, Annotated_BL225C.CDS.10375, Annotated_BL225C.CDS.7316, Annotated_BL225C.CDS.7264, Annotated_BL225C.CDS.10373, Annotated_BL225C.CDS.8069, Annotated_BL225C.CDS.7263, Annotated_BL225C.CDS.8418, Annotated_BL225C.CDS.3738, Annotated_BL225C.CDS.8239, Annotated_BL225C.CDS.9080, Annotated_BL225C.CDS.8305, Annotated_BL225C.CDS.9411, Annotated_BL225C.CDS.7613, Annotated_BL225C.CDS.10374, Annotated_BL225C.CDS.8509, Annotated_BL225C.CDS.8375, Annotated_BL225C.CDS.10602, Annotated_BL225C.CDS.10658, Annotated_BL225C.CDS.11442